Riboflavin metabolism in Sphaerochaeta globosa (strain ATCC BAA-1886 / DSM 22777 / Buddy)
Subsystem of Path2Models BMID000000141639, a genome-scale metabolic model of Sphaerochaeta globosa (strain ATCC BAA-1886 / DSM 22777 / Buddy). It holds 3 reactions and 2 genes.
The model assigns no subsystems; reactions are grouped by the KEGG pathway of their KEGG reaction, so a group may be only a fragment of its pathway. Arrows are two-way because the pipeline did not curate directions.

1. ATP:FMN adenylyltransferase, EC 2.7.7.2
   H(+) + ATP + flavin mononucleotide <=> diphosphate(3-) + FAD  (intracellular)
   Genes: SpiBuddy_0362 or SpiBuddy_1392

2. ATP:riboflavin 5'-phosphotransferase, EC 2.7.1.26
   H(+) + flavin mononucleotide + ADP <=> riboflavin + ATP  (intracellular)
   Genes: SpiBuddy_0362 or SpiBuddy_1392

3. CTP:riboflavin 5'-phosphotransferase, EC 2.7.1.161
   H(+) + CDP + flavin mononucleotide <=> riboflavin + CTP(3-)  (intracellular)
   Genes: SpiBuddy_0362 or SpiBuddy_1392

Genes: SpiBuddy_0362, SpiBuddy_1392